Cardiolipin Biosynthesis CL(i-12:0/a-21:0/i-20:0/i-21:0) (SMP0050680, PW051588)

Organism: Homo sapiens
Category: Disease

Summary
Cardiolipin (CL) is an important component of the inner mitochondrial membrane where it constitutes about 20% of the total lipid composition. It is essential for the optimal function of numerous enzymes that are involved in mitochondrial energy metabolism. (Wikipedia) Cardiolipin biosynthesis occurs mainly in the mitochondria, but there also exists an alternative synthesis route for CDP-diacylglycerol that takes place in the endoplasmic reticulum. This second route may supplement this pathway. All membrane-localized enzymes are coloured dark green in the image. First, dihydroxyacetone phosphate (or glycerone phosphate) from glycolysis is used by the cytosolic enzyme glycerol-3-phosphate dehydrogenase [NAD(+)] to synthesize sn-glycerol 3-phosphate. Second, the mitochondrial outer membrane enzyme glycerol-3-phosphate acyltransferase esterifies an acyl-group to the sn-1 position of sn-glycerol 3-phosphate to form 1-acyl-sn-glycerol 3-phosphate (lysophosphatidic acid or LPA). Third, the enzyme 1-acyl-sn-glycerol-3-phosphate acyltransferase converts LPA into phosphatidic acid (PA or 1,2-diacyl-sn-glycerol 3-phosphate) by esterifying an acyl-group to the sn-2 position of the glycerol backbone. PA is then transferred to the inner mitochondrial membrane to continue cardiolipin synthesis. Fourth, magnesium-dependent phosphatidate cytidylyltransferase catalyzes the conversion of PA into CDP-diacylglycerol. Fifth, CDP-diacylglycerol--glycerol-3-phosphate 3-phosphatidyltransferase synthesizes phosphatidylglycerophosphate (PGP). Sixth, phosphatidylglycerophosphatase and protein-tyrosine phosphatase dephosphorylates PGP to form phosphatidylglycerol (PG). Last, cardiolipin synthase catalyzes the synthesis of cardiolipin by transferring a phosphatidyl group from a second CDP-diacylglycerol to PG. It requires a divalent metal cation cofactor. Newly synthesized cardiolipins undergo remodeling, a process carried out by the enzyme tafazzin. A mutated tafazzin gene disrupts this post-synthetic remodeling and causes Barth syndrome (BTHS), an X-linked human disease (PMID: 16973164). BTHS patients seem to lack acyl specificity and consequently, many potential cardiolipin species can exist (PMID: 16226238).

Reactions
1. NADH + Dihydroxyacetone phosphate + Hydrogen Ion => NAD + Glycerol 3-phosphate; catalyst: Glycerol-3-phosphate dehydrogenase [NAD(+)], cytoplasmic (GPD1)
2. Isododecanoyl-CoA + Glycerol 3-phosphate => Coenzyme A + LPA(i-12:0/0:0); catalyst: Glycerol-3-phosphate acyltransferase 1, mitochondrial (GPAM)
3. LPA(i-12:0/0:0) + Anteisoheneicosanoyl-CoA => Coenzyme A + PA(i-12:0/a-21:0); catalyst: 1-acyl-sn-glycerol-3-phosphate acyltransferase epsilon (AGPAT5)
4. Cytidine triphosphate + PA(i-12:0/a-21:0) => CDP-DG(i-12:0/a-21:0) + Pyrophosphate; catalyst: Phosphatidate cytidylyltransferase 2 (CDS2); EC 2.7.7.41
5. CDP-DG(i-12:0/a-21:0) + Glycerol 3-phosphate => Cytidine monophosphate + PGP(i-12:0/a-21:0); catalyst: CDP-diacylglycerol--glycerol-3-phosphate 3-phosphatidyltransferase, mitochondrial (PGS1); EC 2.7.8.5
6. Water + PGP(i-12:0/a-21:0) => Phosphate + PG(i-12:0/a-21:0); catalyst: Phosphatidylglycerophosphatase and protein-tyrosine phosphatase 1 (PTPMT1)
7. CDP-DG(i-20:0/i-21:0) + PG(i-12:0/a-21:0) => Cytidine monophosphate + CL(i-12:0/a-21:0/i-20:0/i-21:0); catalyst: Cardiolipin synthase (CRLS1)

Linked pathways
Glycolysis via Dihydroxyacetone phosphate

Proteins
Phosphatidate cytidylyltransferase 2 (CDS2, O95674); Cardiolipin synthase (CRLS1, Q9UJA2); CDP-diacylglycerol--glycerol-3-phosphate 3-phosphatidyltransferase, mitochondrial (PGS1, Q32NB8); Glycerol-3-phosphate acyltransferase 1, mitochondrial (GPAM, Q9HCL2); Glycerol-3-phosphate dehydrogenase [NAD(+)], cytoplasmic (GPD1, P21695); Phosphatidylglycerophosphatase and protein-tyrosine phosphatase 1 (PTPMT1, Q8WUK0); 1-acyl-sn-glycerol-3-phosphate acyltransferase epsilon (AGPAT5, Q9NUQ2)

Metabolites
Anteisoheneicosanoyl-CoA; CDP-DG(i-12:0/a-21:0); CDP-DG(i-20:0/i-21:0); CL(i-12:0/a-21:0/i-20:0/i-21:0); Coenzyme A; Cytidine monophosphate; Cytidine triphosphate; Dihydroxyacetone phosphate; Glycerol 3-phosphate; Hydrogen Ion; Isododecanoyl-CoA; LPA(i-12:0/0:0); NAD; NADH; PA(i-12:0/a-21:0); PG(i-12:0/a-21:0); PGP(i-12:0/a-21:0); Phosphate; Pyrophosphate; Water

References
PMID 16678169, PMID 21173190, PMID 22409430, PMID 18238778, PMID 16460752, PMID 24549054, PMID 7772607, PMID 14702039, PMID 17974005